A KEGG organism pathway
Organism: Acetobacter pasteurianus IFO 3283-01 (Prokaryotes > Bacteria > Alphaproteobacteria > Acetobacter)
Genes are placed on KEGG's reference pathway by orthology. The organism may not use every step.

## Reactions
* Urea => CO2. Urea + H2O <=> CO2 + 2 Ammonia (R00131, EC 3.5.1.5). Catalysed by urease subunit alpha: APA01_23440; urease subunit beta: APA01_23450; urease subunit gamma: APA01_23460.
* Urea => Urea-1-carboxylate. ATP + Urea + HCO3- <=> ADP + Orthophosphate + Urea-1-carboxylate (R00774, EC 6.3.4.6). Catalysed by urea/guanidine carboxylase: APA01_13990.
* Urea-1-carboxylate => CO2. Urea-1-carboxylate + H2O <=> 2 CO2 + 2 Ammonia (R00005, EC 3.5.1.54). Catalysed by allophanate hydrolase: APA01_14000.
* Urea => HCO3-. Urea + 2 H2O <=> HCO3- + 2 Ammonia (R13420, EC 3.5.1.5). Catalysed by urease subunit alpha: APA01_23440; urease subunit beta: APA01_23450; urease subunit gamma: APA01_23460.
* ATP + Guanidine + HCO3- <=> ADP + Orthophosphate + Carboxyguanidine (R13626, EC 6.3.4.26). Catalysed by urea/guanidine carboxylase: APA01_13990.
* Carboxyguanidine + H2O <=> Urea-1-carboxylate + Ammonia (R13628, EC 3.5.1.140). Catalysed by carboxyguanidine deiminase: APA01_13970; carboxyguanidine deiminase: APA01_13980.

The pathway described above: Atrazine degradation - Acetobacter pasteurianus IFO 3283-01
KEGG pathway apt00791
Class: Metabolism > Xenobiotics biodegradation and metabolism
